Pathway: Biosynthesis of amino acids - Brachybacterium sp. GU-2
KEGG pathway brac01230
Organism: Brachybacterium sp. GU-2 (Prokaryotes > Bacteria > Actinomycetota > Brachybacterium)
Projected from a reference pathway through KEGG orthologs, so not all of it need apply to this organism.
Class: Pathway map

Lysine biosynthesis, succinyl-DAP pathway, aspartate => lysine (module M00016, complete in this genome):
Step 1: L-Aspartate => 4-Phospho-L-aspartate. ATP + L-Aspartate <=> ADP + 4-Phospho-L-aspartate (R00480, EC 2.7.2.4). Catalysed by aspartate kinase: RBL05_13040.
Step 2: 4-Phospho-L-aspartate => L-Aspartate 4-semialdehyde. L-Aspartate 4-semialdehyde + Orthophosphate + NADP+ <=> 4-Phospho-L-aspartate + NADPH + H+ (R02291, EC 1.2.1.11). Catalysed by aspartate-semialdehyde dehydrogenase: RBL05_13035.
Step 3: L-Aspartate 4-semialdehyde => (2S,4S)-4-Hydroxy-2,3,4,5-tetrahydrodipicolinate. L-Aspartate 4-semialdehyde + Pyruvate <=> (2S,4S)-4-Hydroxy-2,3,4,5-tetrahydrodipicolinate + H2O (R10147, EC 4.3.3.7). Catalysed by 4-hydroxy-tetrahydrodipicolinate synthase: dapA (RBL05_02725).
Step 4: (2S,4S)-4-Hydroxy-2,3,4,5-tetrahydrodipicolinate => 2,3,4,5-Tetrahydrodipicolinate. 2,3,4,5-Tetrahydrodipicolinate + NAD+ + H2O <=> (2S,4S)-4-Hydroxy-2,3,4,5-tetrahydrodipicolinate + NADH + H+ (R04198, EC 1.17.1.8). Catalysed by 4-hydroxy-tetrahydrodipicolinate reductase: dapB (RBL05_02695). Alternatively: 2,3,4,5-Tetrahydrodipicolinate + NADP+ + H2O <=> (2S,4S)-4-Hydroxy-2,3,4,5-tetrahydrodipicolinate + NADPH + H+ (R04199, EC 1.17.1.8). Catalysed by 4-hydroxy-tetrahydrodipicolinate reductase: dapB.
Step 5: 2,3,4,5-Tetrahydrodipicolinate => N-Succinyl-2-L-amino-6-oxoheptanedioate. Succinyl-CoA + 2,3,4,5-Tetrahydrodipicolinate + H2O <=> CoA + N-Succinyl-2-L-amino-6-oxoheptanedioate (R04365, EC 2.3.1.117). Catalysed by 2,3,4,5-tetrahydropyridine-2,6-dicarboxylate N-succinyltransferase: dapD (RBL05_03105).
Step 6: N-Succinyl-2-L-amino-6-oxoheptanedioate => N-Succinyl-LL-2,6-diaminoheptanedioate. N-Succinyl-LL-2,6-diaminoheptanedioate + 2-Oxoglutarate <=> N-Succinyl-2-L-amino-6-oxoheptanedioate + L-Glutamate (R04475, EC 2.6.1.17). Catalysed by acetylornithine/N-succinyldiaminopimelate aminotransferase: RBL05_09595; N-succinyldiaminopimelate aminotransferase: RBL05_13790.
Step 7: N-Succinyl-LL-2,6-diaminoheptanedioate => LL-2,6-Diaminoheptanedioate. N-Succinyl-LL-2,6-diaminoheptanedioate + H2O <=> Succinate + LL-2,6-Diaminoheptanedioate (R02734, EC 3.5.1.18). Catalysed by succinyl-diaminopimelate desuccinylase: dapE (RBL05_03130).
Step 8: LL-2,6-Diaminoheptanedioate <=> meso-2,6-Diaminoheptanedioate (R02735, EC 5.1.1.7). Catalysed by diaminopimelate epimerase: dapF (RBL05_02795).
Step 9: meso-2,6-Diaminoheptanedioate => L-Lysine. meso-2,6-Diaminoheptanedioate <=> L-Lysine + CO2 (R00451, EC 4.1.1.20). Catalysed by diaminopimelate decarboxylase: lysA (RBL05_08365).

Glycolysis, core module involving three-carbon compounds (module M00002, complete in this genome):
Step 1: Glycerone phosphate <=> D-Glyceraldehyde 3-phosphate. D-Glyceraldehyde 3-phosphate <=> Glycerone phosphate (R01015, EC 5.3.1.1). Catalysed by triosephosphate isomerase (TIM): tpiA (RBL05_05865).
Step 2: D-Glyceraldehyde 3-phosphate <=> 3-Phospho-D-glyceroyl phosphate. D-Glyceraldehyde 3-phosphate + Orthophosphate + NAD+ <=> 3-Phospho-D-glyceroyl phosphate + NADH + H+ (R01061, EC 1.2.1.12). Catalysed by glyceraldehyde 3-phosphate dehydrogenase (phosphorylating): gap (RBL05_05855).
Step 3: 3-Phospho-D-glyceroyl phosphate <=> 3-Phospho-D-glycerate. ATP + 3-Phospho-D-glycerate <=> ADP + 3-Phospho-D-glyceroyl phosphate (R01512, EC 2.7.2.3). Catalysed by phosphoglycerate kinase: RBL05_05860.
Step 4: 3-Phospho-D-glycerate <=> 2-Phospho-D-glycerate. 2-Phospho-D-glycerate <=> 3-Phospho-D-glycerate (R01518, EC 5.4.2.11). Catalysed by 2,3-bisphosphoglycerate-dependent phosphoglycerate mutase: RBL05_01885.
Step 5: 2-Phospho-D-glycerate <=> Phosphoenolpyruvate. 2-Phospho-D-glycerate <=> Phosphoenolpyruvate + H2O (R00658, EC 4.2.1.11). Catalysed by enolase 1/2/3: eno (RBL05_04840).
Step 6: Phosphoenolpyruvate => Pyruvate. ATP + Pyruvate <=> ADP + Phosphoenolpyruvate (R00200, EC 2.7.1.40). Catalysed by pyruvate kinase: pyk (RBL05_05715).

Threonine biosynthesis, aspartate => homoserine => threonine (module M00018, complete in this genome):
Step 1: L-Aspartate => 4-Phospho-L-aspartate. Reaction R00480 (RBL05_13040), as in step 1 of module M00016.
Step 2: 4-Phospho-L-aspartate => L-Aspartate 4-semialdehyde. Reaction R02291 (RBL05_13035), as in step 2 of module M00016.
Step 3: L-Aspartate 4-semialdehyde => L-Homoserine. L-Homoserine + NAD+ <=> L-Aspartate 4-semialdehyde + NADH + H+ (R01773, EC 1.1.1.3). Catalysed by homoserine dehydrogenase: RBL05_08360. Alternatively: L-Homoserine + NADP+ <=> L-Aspartate 4-semialdehyde + NADPH + H+ (R01775, EC 1.1.1.3). Catalysed by homoserine dehydrogenase: RBL05_08360.
Step 4: L-Homoserine => O-Phospho-L-homoserine. ATP + L-Homoserine <=> ADP + O-Phospho-L-homoserine (R01771, EC 2.7.1.39). Catalysed by homoserine kinase: thrB (RBL05_08350).
Step 5: O-Phospho-L-homoserine => L-Threonine. O-Phospho-L-homoserine + H2O <=> L-Threonine + Orthophosphate (R01466, EC 4.2.3.1). Catalysed by threonine synthase: thrC (RBL05_08355).

Ornithine biosynthesis, glutamate => ornithine (module M00028, complete in this genome):
Step 1: L-Glutamate => N-Acetyl-L-glutamate. Acetyl-CoA + L-Glutamate <=> CoA + N-Acetyl-L-glutamate (R00259, EC 2.3.1.1). Catalysed by amino-acid N-acetyltransferase: RBL05_04095; glutamate N-acetyltransferase / amino-acid N-acetyltransferase: argJ (RBL05_09605).
Step 2: N-Acetyl-L-glutamate => N-Acetyl-L-glutamate 5-phosphate. ATP + N-Acetyl-L-glutamate <=> ADP + N-Acetyl-L-glutamate 5-phosphate (R02649, EC 2.7.2.8). Catalysed by acetylglutamate kinase: argB (RBL05_09600).
Step 3: N-Acetyl-L-glutamate 5-phosphate => N-Acetyl-L-glutamate 5-semialdehyde. N-Acetyl-L-glutamate 5-semialdehyde + Orthophosphate + NADP+ <=> N-Acetyl-L-glutamate 5-phosphate + NADPH + H+ (R03443, EC 1.2.1.38). Catalysed by N-acetyl-gamma-glutamyl-phosphate reductase: argC (RBL05_09610).
Step 4: N-Acetyl-L-glutamate 5-semialdehyde => N-Acetylornithine. N-Acetylornithine + 2-Oxoglutarate <=> N-Acetyl-L-glutamate 5-semialdehyde + L-Glutamate (R02283, EC 2.6.1.11). Catalysed by acetylornithine/N-succinyldiaminopimelate aminotransferase: RBL05_09595.
Step 5: N-Acetylornithine => L-Ornithine. N-Acetylornithine + L-Glutamate <=> L-Ornithine + N-Acetyl-L-glutamate (R02282, EC 2.3.1.35). Catalysed by glutamate N-acetyltransferase / amino-acid N-acetyltransferase: argJ.

Pentose phosphate pathway, non-oxidative phase, fructose-6P => ribose-5P (module M00007, complete in this genome):
Step 1: D-Fructose 6-phosphate + D-Glyceraldehyde 3-phosphate <=> D-Erythrose 4-phosphate + D-Xylulose 5-phosphate (R01067, EC 2.2.1.1). Catalysed by transketolase: tkt (RBL05_05890), RBL05_07405.
Step 2: D-Erythrose 4-phosphate + D-Fructose 6-phosphate <=> Sedoheptulose 7-phosphate + D-Glyceraldehyde 3-phosphate. Sedoheptulose 7-phosphate + D-Glyceraldehyde 3-phosphate <=> D-Erythrose 4-phosphate + D-Fructose 6-phosphate (R08575, EC 2.2.1.2). Catalysed by transaldolase: tal (RBL05_05885).
Step 3: Sedoheptulose 7-phosphate + D-Glyceraldehyde 3-phosphate <=> D-Ribose 5-phosphate + D-Xylulose 5-phosphate (R01641, EC 2.2.1.1). Catalysed by transketolase: tkt, RBL05_07405.
Step 4: D-Xylulose 5-phosphate <=> D-Ribulose 5-phosphate. D-Ribulose 5-phosphate <=> D-Xylulose 5-phosphate (R01529, EC 5.1.3.1). Catalysed by ribulose-phosphate 3-epimerase: rpe (RBL05_06530).
Step 5: D-Ribulose 5-phosphate <=> D-Ribose 5-phosphate. D-Ribose 5-phosphate <=> D-Ribulose 5-phosphate (R01056, EC 5.3.1.6). Catalysed by ribose 5-phosphate isomerase B: RBL05_03380, RBL05_13585, RBL05_15040.

Formaldehyde assimilation, ribulose monophosphate pathway (module M00345, complete in this genome):
Step 1: D-Ribulose 5-phosphate + Formaldehyde <=> D-arabino-Hex-3-ulose 6-phosphate (R05338, EC 4.1.2.43). Catalysed by 3-hexulose-6-phosphate synthase: hxlA (RBL05_03615).
Step 2: D-arabino-Hex-3-ulose 6-phosphate <=> D-Fructose 6-phosphate (R05339, EC 5.3.1.27). Catalysed by 6-phospho-3-hexuloisomerase: hxlB (RBL05_03620).
Step 3: D-Fructose 6-phosphate <=> D-Fructose 1,6-bisphosphate. ATP + D-Fructose 6-phosphate <=> ADP + D-Fructose 1,6-bisphosphate (R00756, EC 2.7.1.11). Catalysed by ATP-dependent phosphofructokinase / diphosphate-dependent phosphofructokinase: RBL05_02995.
Step 4: D-Fructose 1,6-bisphosphate <=> D-Glyceraldehyde 3-phosphate. D-Fructose 1,6-bisphosphate <=> Glycerone phosphate + D-Glyceraldehyde 3-phosphate (R01068, EC 4.1.2.13). Catalysed by fructose-bisphosphate aldolase, class II: fbaA (RBL05_12035).

Serine biosynthesis, glycerate-3P => serine (module M00020, complete in this genome):
Step 1: 3-Phospho-D-glycerate <=> 3-Phosphonooxypyruvate. 3-Phospho-D-glycerate + NAD+ <=> 3-Phosphonooxypyruvate + NADH + H+ (R01513, EC 1.1.1.95). Catalysed by D-3-phosphoglycerate dehydrogenase / 2-oxoglutarate reductase: serA (RBL05_07985).
Step 2: 3-Phosphonooxypyruvate <=> O-Phospho-L-serine. O-Phospho-L-serine + 2-Oxoglutarate <=> 3-Phosphonooxypyruvate + L-Glutamate (R04173, EC 2.6.1.52). Catalysed by phosphoserine aminotransferase: serC (RBL05_04880).
Step 3: O-Phospho-L-serine => L-Serine. O-Phospho-L-serine + H2O <=> L-Serine + Orthophosphate (R00582, EC 3.1.3.3). Catalysed by phosphoserine phosphatase: serB (RBL05_06420).

Citrate cycle, first carbon oxidation, oxaloacetate => 2-oxoglutarate (module M00010, complete in this genome):
Step 1: Oxaloacetate + Acetyl-CoA => Citrate. Citrate + CoA <=> Acetyl-CoA + H2O + Oxaloacetate (R00351, EC 2.3.3.1, 2.3.3.5). Catalysed by citrate synthase: RBL05_03080; 2-methylcitrate synthase: RBL05_03510.
Step 2: Citrate => Isocitrate. Citrate <=> cis-Aconitate + H2O (R01325, EC 4.2.1.3). Catalysed by aconitate hydratase A / 2-methylisocitrate dehydratase: acnA (RBL05_05490). Then: Isocitrate <=> cis-Aconitate + H2O (R01900, EC 4.2.1.3). Catalysed by aconitate hydratase A / 2-methylisocitrate dehydratase: acnA. Alternatively: Citrate <=> Isocitrate (R01324, EC 4.2.1.3). Catalysed by aconitate hydratase A / 2-methylisocitrate dehydratase: acnA.
Step 3: Isocitrate => 2-Oxoglutarate. Isocitrate + NADP+ <=> Oxalosuccinate + NADPH + H+ (R01899, EC 1.1.1.42). Catalysed by isocitrate dehydrogenase: RBL05_09770. Then: Oxalosuccinate <=> 2-Oxoglutarate + CO2 (R00268, EC 1.1.1.42). Catalysed by isocitrate dehydrogenase: RBL05_09770. Alternatively: Isocitrate + NADP+ <=> 2-Oxoglutarate + CO2 + NADPH + H+ (R00267, EC 1.1.1.42). Catalysed by isocitrate dehydrogenase: RBL05_09770.

Arginine biosynthesis, ornithine => arginine (module M00844, complete in this genome):
Step 1: Carbamoyl phosphate + L-Ornithine => L-Citrulline. Carbamoyl phosphate + L-Ornithine <=> Orthophosphate + L-Citrulline (R01398, EC 2.1.3.3). Catalysed by ornithine carbamoyltransferase: argF (RBL05_09590).
Step 2: L-Citrulline + L-Aspartate => N-(L-Arginino)succinate. ATP + L-Citrulline + L-Aspartate <=> AMP + Diphosphate + N-(L-Arginino)succinate (R01954, EC 6.3.4.5). Catalysed by argininosuccinate synthase: RBL05_09580.
Step 3: N-(L-Arginino)succinate => L-Arginine + Fumarate. N-(L-Arginino)succinate <=> Fumarate + L-Arginine (R01086, EC 4.3.2.1). Catalysed by argininosuccinate lyase: argH (RBL05_09575).

Cysteine biosynthesis, serine => cysteine (module M00021, complete in this genome):
Step 1: L-Serine => O-Acetyl-L-serine. L-Serine + Acetyl-CoA <=> O-Acetyl-L-serine + CoA (R00586, EC 2.3.1.30). Catalysed by serine O-acetyltransferase: epsC (RBL05_03740).
Step 2: O-Acetyl-L-serine + Hydrogen sulfide => L-Cysteine. O-Acetyl-L-serine + Hydrogen sulfide <=> L-Cysteine + Acetate (R00897, EC 2.5.1.47). Catalysed by cysteine synthase: RBL05_13835.

Valine/isoleucine biosynthesis, pyruvate => valine / 2-oxobutanoate => isoleucine (module M00019, partly present):
Step 1: Pyruvate => (S)-2-Acetolactate. (S)-2-Acetolactate + CO2 <=> 2 Pyruvate (R00226, EC 2.2.1.6). Catalysed by acetolactate synthase I/II/III large subunit: RBL05_08000; acetolactate synthase I/III small subunit: ilvN (RBL05_07995).
Step 2: (S)-2-Acetolactate <=> 3-Hydroxy-3-methyl-2-oxobutanoic acid (R05071, EC 1.1.1.86). Catalysed by ketol-acid reductoisomerase: ilvC (RBL05_07990).
Step 3: 3-Hydroxy-3-methyl-2-oxobutanoic acid => (R)-2,3-Dihydroxy-3-methylbutanoate. (R)-2,3-Dihydroxy-3-methylbutanoate + NADP+ <=> 3-Hydroxy-3-methyl-2-oxobutanoic acid + NADPH + H+ (R04440, EC 1.1.1.86). Catalysed by ketol-acid reductoisomerase: ilvC.
* Alternative to steps 2-3: (S)-2-Acetolactate => (R)-2,3-Dihydroxy-3-methylbutanoate. (R)-2,3-Dihydroxy-3-methylbutanoate + NADP+ <=> (S)-2-Acetolactate + NADPH + H+ (R04439, EC 1.1.1.86). Catalysed by ketol-acid reductoisomerase: ilvC.
Step 4: (R)-2,3-Dihydroxy-3-methylbutanoate => 3-Methyl-2-oxobutanoic acid. (R)-2,3-Dihydroxy-3-methylbutanoate <=> 3-Methyl-2-oxobutanoic acid + H2O (R04441, EC 4.2.1.9). Catalysed by dihydroxy-acid dehydratase: ilvD (RBL05_03490), ilvD (RBL05_08025).
Step 5: 3-Methyl-2-oxobutanoic acid <=> L-Valine. Reaction R01214. No gene is listed for this step.
Step 6: New starting compound: 2-Oxobutanoate => (S)-2-Aceto-2-hydroxybutanoate. Pyruvate + 2-Oxobutanoate <=> (S)-2-Aceto-2-hydroxybutanoate + CO2 (R08648, EC 2.2.1.6). Catalysed by acetolactate synthase I/II/III large subunit: RBL05_08000; acetolactate synthase I/III small subunit: ilvN.
Step 7: (S)-2-Aceto-2-hydroxybutanoate <=> (R)-3-Hydroxy-3-methyl-2-oxopentanoate (R05069, EC 1.1.1.86). Catalysed by ketol-acid reductoisomerase: ilvC.
Step 8: (R)-3-Hydroxy-3-methyl-2-oxopentanoate => (R)-2,3-Dihydroxy-3-methylpentanoate. (R)-2,3-Dihydroxy-3-methylpentanoate + NADP+ <=> (R)-3-Hydroxy-3-methyl-2-oxopentanoate + NADPH + H+ (R05068, EC 1.1.1.86). Catalysed by ketol-acid reductoisomerase: ilvC.
Step 9: (R)-2,3-Dihydroxy-3-methylpentanoate => (S)-3-Methyl-2-oxopentanoic acid. (R)-2,3-Dihydroxy-3-methylpentanoate <=> (S)-3-Methyl-2-oxopentanoic acid + H2O (R05070, EC 4.2.1.9). Catalysed by dihydroxy-acid dehydratase: ilvD.
Step 10: (S)-3-Methyl-2-oxopentanoic acid <=> L-Isoleucine. Reaction R02199. No gene is listed for this step.

Histidine biosynthesis, PRPP => histidine (module M00026, partly present):
Step 1: 5-Phospho-alpha-D-ribose 1-diphosphate => 1-(5-Phospho-D-ribosyl)-ATP. 1-(5-Phospho-D-ribosyl)-ATP + Diphosphate <=> ATP + 5-Phospho-alpha-D-ribose 1-diphosphate (R01071, EC 2.4.2.17). Catalysed by ATP phosphoribosyltransferase: hisG (RBL05_06515).
Step 2: 1-(5-Phospho-D-ribosyl)-ATP => Phosphoribosyl-AMP. 1-(5-Phospho-D-ribosyl)-ATP + H2O <=> Phosphoribosyl-AMP + Diphosphate (R04035, EC 3.6.1.31). Catalysed by phosphoribosyl-ATP pyrophosphohydrolase: RBL05_06520.
Step 3: Phosphoribosyl-AMP => 5-(5-Phospho-D-ribosylaminoformimino)-1-(5-phosphoribosyl)-imidazole-4-carboxamide. Reaction R04037. No gene is listed for this step.
Step 4: 5-(5-Phospho-D-ribosylaminoformimino)-1-(5-phosphoribosyl)-imidazole-4-carboxamide <=> N-(5'-Phospho-D-1'-ribulosylformimino)-5-amino-1-(5''-phospho-D-ribosyl)-4-imidazolecarboxamide (R04640, EC 5.3.1.16). Catalysed by phosphoribosyl isomerase A: priA (RBL05_09685).
Step 5: N-(5'-Phospho-D-1'-ribulosylformimino)-5-amino-1-(5''-phospho-D-ribosyl)-4-imidazolecarboxamide => D-erythro-1-(Imidazol-4-yl)glycerol 3-phosphate. N-(5'-Phospho-D-1'-ribulosylformimino)-5-amino-1-(5''-phospho-D-ribosyl)-4-imidazolecarboxamide + L-Glutamine <=> D-erythro-1-(Imidazol-4-yl)glycerol 3-phosphate + 1-(5'-Phosphoribosyl)-5-amino-4-imidazolecarboxamide + L-Glutamate (R04558, EC 4.3.2.10). Catalysed by imidazole glycerol-phosphate synthase subunit HisF: hisF (RBL05_05420).
Step 6: D-erythro-1-(Imidazol-4-yl)glycerol 3-phosphate => 3-(Imidazol-4-yl)-2-oxopropyl phosphate. D-erythro-1-(Imidazol-4-yl)glycerol 3-phosphate <=> 3-(Imidazol-4-yl)-2-oxopropyl phosphate + H2O (R03457, EC 4.2.1.19). Catalysed by imidazoleglycerol-phosphate dehydratase: hisB (RBL05_09705).
Step 7: 3-(Imidazol-4-yl)-2-oxopropyl phosphate => L-Histidinol phosphate. L-Histidinol phosphate + 2-Oxoglutarate <=> 3-(Imidazol-4-yl)-2-oxopropyl phosphate + L-Glutamate (R03243, EC 2.6.1.9). Catalysed by histidinol-phosphate aminotransferase: RBL05_09710, RBL05_11930.
Step 8: L-Histidinol phosphate => L-Histidinol. L-Histidinol phosphate + H2O <=> L-Histidinol + Orthophosphate (R03013, EC 3.1.3.15). Catalysed by histidinol-phosphatase (PHP family): RBL05_16130; histidinol-phosphatase: hisN (RBL05_08435).
Step 9: L-Histidinol => L-Histidinal. L-Histidinol + NAD+ <=> L-Histidinal + NADH + H+ (R03012, EC 1.1.1.23). Catalysed by histidinol dehydrogenase: hisD (RBL05_09750).
Step 10: L-Histidinal => L-Histidine. L-Histidinal + H2O + NAD+ <=> L-Histidine + NADH + H+ (R01163, EC 1.1.1.23). Catalysed by histidinol dehydrogenase: hisD.

Methionine biosynthesis, aspartate => homoserine => methionine (module M00017, partly present):
Step 1: L-Aspartate => 4-Phospho-L-aspartate. Reaction R00480 (RBL05_13040), as in step 1 of module M00016.
Step 2: 4-Phospho-L-aspartate => L-Aspartate 4-semialdehyde. Reaction R02291 (RBL05_13035), as in step 2 of module M00016.
Step 3: L-Aspartate 4-semialdehyde => L-Homoserine. Reaction R01773 (RBL05_08360), as in step 3 of module M00018. Alternatively: Reaction R01775 (RBL05_08360), as in step 3 of module M00018.
Step 4: L-Homoserine => O-Succinyl-L-homoserine. Reaction R01777. No gene is listed for this step.
Step 5: O-Succinyl-L-homoserine => L-Cystathionine. Reaction R03260. No gene is listed for this step.
Step 6: From the product of step 3: L-Homoserine => O-Phospho-L-homoserine. Reaction R01771 (thrB), as in step 4 of module M00018.
Step 7: O-Phospho-L-homoserine => L-Cystathionine. Reaction R13363. No gene is listed for this step.
Step 8: L-Cystathionine => L-Homocysteine. L-Cystathionine + H2O <=> L-Homocysteine + Ammonia + Pyruvate (R01286, EC 4.4.1.13). Catalysed by cysteine-S-conjugate beta-lyase: RBL05_01560.
Step 9: L-Homocysteine => L-Methionine. 5-Methyltetrahydropteroyltri-L-glutamate + L-Homocysteine <=> Tetrahydropteroyltri-L-glutamate + L-Methionine (R04405, EC 2.1.1.14). Catalysed by 5-methyltetrahydropteroyltriglutamate--homocysteine methyltransferase: RBL05_02430.

Tryptophan biosynthesis, chorismate => tryptophan (module M00023, partly present):
Step 1: Chorismate => Anthranilate. Chorismate + Ammonia <=> Anthranilate + Pyruvate + H2O (R00985, EC 4.1.3.27). Catalysed by anthranilate synthase component I: RBL05_05665. Alternatively: Chorismate + L-Glutamine <=> Anthranilate + Pyruvate + L-Glutamate (R00986, EC 4.1.3.27). Catalysed by anthranilate synthase component I: RBL05_05665.
Step 2: Anthranilate => N-(5-Phospho-D-ribosyl)anthranilate. Reaction R01073. No gene is listed for this step.
Step 3: N-(5-Phospho-D-ribosyl)anthranilate <=> 1-(2-Carboxyphenylamino)-1-deoxy-D-ribulose 5-phosphate (R03509, EC 5.3.1.24). Catalysed by phosphoribosyl isomerase A: priA.
Step 4: 1-(2-Carboxyphenylamino)-1-deoxy-D-ribulose 5-phosphate => Indoleglycerol phosphate. 1-(2-Carboxyphenylamino)-1-deoxy-D-ribulose 5-phosphate <=> Indoleglycerol phosphate + CO2 + H2O (R03508, EC 4.1.1.48). Catalysed by indole-3-glycerol phosphate synthase: trpC (RBL05_05685).
Step 5: Indoleglycerol phosphate => L-Tryptophan. L-Serine + Indoleglycerol phosphate <=> L-Tryptophan + D-Glyceraldehyde 3-phosphate + H2O (R02722, EC 4.2.1.20). Catalysed by tryptophan synthase alpha chain: trpA (RBL05_05695); tryptophan synthase beta chain: trpB (RBL05_05690).

Shikimate pathway, phosphoenolpyruvate + erythrose-4P => chorismate (module M00022, partly present):
Step 1: Phosphoenolpyruvate + D-Erythrose 4-phosphate => 2-Dehydro-3-deoxy-D-arabino-heptonate 7-phosphate. Phosphoenolpyruvate + D-Erythrose 4-phosphate + H2O <=> 2-Dehydro-3-deoxy-D-arabino-heptonate 7-phosphate + Orthophosphate (R01826, EC 2.5.1.54). Catalysed by 3-deoxy-7-phosphoheptulonate synthase: RBL05_00470, RBL05_05365.
Step 2: 2-Dehydro-3-deoxy-D-arabino-heptonate 7-phosphate => 3-Dehydroquinate. 2-Dehydro-3-deoxy-D-arabino-heptonate 7-phosphate <=> 3-Dehydroquinate + Orthophosphate (R03083, EC 4.2.3.4). Catalysed by 3-dehydroquinate synthase: aroB (RBL05_05775).
Step 3: 3-Dehydroquinate => 3-Dehydroshikimate. Reaction R03084. No gene is listed for this step.
Step 4: 3-Dehydroshikimate => Shikimate. Reaction R02413. No gene is listed for this step.
Step 5: Shikimate => Shikimate 3-phosphate. Reaction R02412. No gene is listed for this step.
Step 6: Shikimate 3-phosphate => 5-O-(1-Carboxyvinyl)-3-phosphoshikimate. Phosphoenolpyruvate + Shikimate 3-phosphate <=> Orthophosphate + 5-O-(1-Carboxyvinyl)-3-phosphoshikimate (R03460, EC 2.5.1.19). Catalysed by 3-phosphoshikimate 1-carboxyvinyltransferase: aroA (RBL05_08425).
Step 7: 5-O-(1-Carboxyvinyl)-3-phosphoshikimate => Chorismate. 5-O-(1-Carboxyvinyl)-3-phosphoshikimate <=> Chorismate + Orthophosphate (R01714, EC 4.2.3.5). Catalysed by chorismate synthase: aroC (RBL05_05765).

Isoleucine biosynthesis, pyruvate => 2-oxobutanoate (module M00535, partly present):
Step 1: Pyruvate => (R)-2-Methylmalate. Reaction R07399. No gene is listed for this step.
Step 2: (R)-2-Methylmalate => 2-Methylmaleate. (R)-2-Methylmalate <=> 2-Methylmaleate + H2O (R03896, EC 4.2.1.35). Catalysed by 3-isopropylmalate/(R)-2-methylmalate dehydratase large subunit: leuC (RBL05_07855); 3-isopropylmalate/(R)-2-methylmalate dehydratase small subunit: leuD (RBL05_07850).
Step 3: 2-Methylmaleate => D-erythro-3-Methylmalate. 2-Methylmaleate + H2O <=> D-erythro-3-Methylmalate (R03898, EC 4.2.1.35). Catalysed by 3-isopropylmalate/(R)-2-methylmalate dehydratase large subunit: leuC; 3-isopropylmalate/(R)-2-methylmalate dehydratase small subunit: leuD.
Step 4: D-erythro-3-Methylmalate => 2-Oxobutanoate. 2-Oxobutanoate + CO2 + NADH + H+ <=> D-erythro-3-Methylmalate + NAD+ (R00994, EC 1.1.1.85). Catalysed by 3-isopropylmalate dehydrogenase: RBL05_07980.

Proline biosynthesis, glutamate => proline (module M00015, partly present):
Step 1: L-Glutamate => L-Glutamyl 5-phosphate. ATP + L-Glutamate <=> ADP + L-Glutamyl 5-phosphate (R00239, EC 2.7.2.11). Catalysed by glutamate 5-kinase: proB (RBL05_07695).
Step 2: L-Glutamyl 5-phosphate => L-Glutamate 5-semialdehyde. L-Glutamate 5-semialdehyde + Orthophosphate + NADP+ <=> L-Glutamyl 5-phosphate + NADPH + H+ (R03313, EC 1.2.1.41). Catalysed by glutamate-5-semialdehyde dehydrogenase: RBL05_07685.
Step 3: L-Glutamate 5-semialdehyde => (S)-1-Pyrroline-5-carboxylate. L-Glutamate 5-semialdehyde <=> (S)-1-Pyrroline-5-carboxylate + H2O (R03314). Non-enzymatic.
Step 4: (S)-1-Pyrroline-5-carboxylate => L-Proline. Reaction R01251. No gene is listed for this step.

Further reactions:
* L-Threonine => 2-Oxobutanoate. L-Threonine <=> 2-Oxobutanoate + Ammonia (R00996, EC 4.3.1.19). Catalysed by threonine dehydratase: ilvA (RBL05_02060).
* L-Methionine => S-Adenosyl-L-methionine. Orthophosphate + Diphosphate + S-Adenosyl-L-methionine <=> ATP + L-Methionine + H2O (R00177, EC 2.5.1.6). Catalysed by S-adenosylmethionine synthetase: metK (RBL05_05655).
* S-Ribosyl-L-homocysteine => L-Homocysteine. S-Ribosyl-L-homocysteine <=> (S)-4,5-Dihydroxypentane-2,3-dione + L-Homocysteine (R01291, EC 4.4.1.21). Catalysed by S-ribosylhomocysteine lyase: RBL05_04445.
* Prephenate => Phenylpyruvate. Prephenate <=> Phenylpyruvate + H2O + CO2 (R01373, EC 4.2.1.51). Catalysed by prephenate dehydratase: pheA (RBL05_00970).
* Phenylpyruvate => L-Phenylalanine. L-Phenylalanine + 2-Oxoglutarate <=> Phenylpyruvate + L-Glutamate (R00694, EC 2.6.1.1, 2.6.1.9). Catalysed by aspartate aminotransferase: RBL05_10725; histidinol-phosphate aminotransferase: RBL05_09710, RBL05_11930.
* Prephenate => 3-(4-Hydroxyphenyl)pyruvate. Prephenate + NAD+ <=> 3-(4-Hydroxyphenyl)pyruvate + CO2 + NADH + H+ (R01728, EC 1.3.1.12). Catalysed by prephenate dehydrogenase: RBL05_05915.
* 3-(4-Hydroxyphenyl)pyruvate => L-Tyrosine. L-Tyrosine + 2-Oxoglutarate <=> 3-(4-Hydroxyphenyl)pyruvate + L-Glutamate (R00734, EC 2.6.1.1, 2.6.1.9). Catalysed by aspartate aminotransferase: RBL05_10725; histidinol-phosphate aminotransferase: RBL05_09710, RBL05_11930.
* L-Arogenate => L-Phenylalanine. L-Arogenate <=> L-Phenylalanine + H2O + CO2 (R00691, EC 4.2.1.51). Catalysed by prephenate dehydratase: pheA.
* D-Ribose 5-phosphate => 5-Phospho-alpha-D-ribose 1-diphosphate. ATP + D-Ribose 5-phosphate <=> AMP + 5-Phospho-alpha-D-ribose 1-diphosphate (R01049, EC 2.7.6.1). Catalysed by ribose-phosphate pyrophosphokinase: RBL05_17010.
* L-Aspartate 4-semialdehyde => L-2,4-Diaminobutanoate. L-Glutamate + L-Aspartate 4-semialdehyde <=> 2-Oxoglutarate + L-2,4-Diaminobutanoate (R06977, EC 2.6.1.76). Catalysed by diaminobutyrate-2-oxoglutarate transaminase: RBL05_05965, ectB (RBL05_11555).
* 3-Methyl-2-oxobutanoic acid => alpha-Isopropylmalate. alpha-Isopropylmalate + CoA <=> Acetyl-CoA + 3-Methyl-2-oxobutanoic acid + H2O (R01213, EC 2.3.3.13). Catalysed by 2-isopropylmalate synthase: leuA (RBL05_07195), cimA (RBL05_07970).
* alpha-Isopropylmalate => (2R,3S)-3-Isopropylmalate. (2R,3S)-3-Isopropylmalate <=> alpha-Isopropylmalate (R10170, EC 4.2.1.33). Catalysed by 3-isopropylmalate/(R)-2-methylmalate dehydratase large subunit: leuC; 3-isopropylmalate/(R)-2-methylmalate dehydratase small subunit: leuD.
* (2R,3S)-3-Isopropylmalate => 4-Methyl-2-oxopentanoate. (2R,3S)-3-Isopropylmalate + NAD+ <=> 4-Methyl-2-oxopentanoate + CO2 + NADH + H+ (R10052, EC 1.1.1.85). Catalysed by 3-isopropylmalate dehydrogenase: RBL05_07980.
* L-Aspartate <=> Oxaloacetate. L-Aspartate + 2-Oxoglutarate <=> Oxaloacetate + L-Glutamate (R00355, EC 2.6.1.1). Catalysed by aspartate aminotransferase: RBL05_10725.
* L-Aspartate => L-Asparagine. ATP + L-Aspartate + L-Glutamine + H2O <=> AMP + Diphosphate + L-Asparagine + L-Glutamate (R00578, EC 6.3.5.4). Catalysed by asparagine synthase (glutamine-hydrolysing): asnB (RBL05_02720).
* L-Glutamate => L-Glutamine. ATP + L-Glutamate + Ammonia <=> ADP + Orthophosphate + L-Glutamine (R00253, EC 6.3.1.2). Catalysed by glutamine synthetase: glnA (RBL05_06745), RBL05_06790.
* L-Glutamine => L-Glutamate. 2 L-Glutamate + NADP+ <=> L-Glutamine + 2-Oxoglutarate + NADPH + H+ (R00114, EC 1.4.1.13). Catalysed by glutamate synthase (NADPH) large chain: gltB (RBL05_05705); glutamate synthase (NADPH) small chain: RBL05_05710.
* Glycine <=> L-Serine. 5,10-Methylenetetrahydrofolate + Glycine + H2O <=> Tetrahydrofolate + L-Serine (R00945, EC 2.1.2.1). Catalysed by glycine hydroxymethyltransferase: glyA (RBL05_09410).
* L-Serine => Pyruvate. L-Serine <=> Pyruvate + Ammonia (R00220, EC 4.3.1.17, 4.3.1.19). Catalysed by L-serine dehydratase: RBL05_03880; threonine dehydratase: ilvA.
* 2-Oxoglutarate <=> L-Glutamate. L-Alanine + 2-Oxoglutarate <=> Pyruvate + L-Glutamate (R00258, EC 2.6.1.2). Catalysed by alanine-synthesizing transaminase: RBL05_01235.
* O-Phospho-L-serine => L-Cysteine. O-Phospho-L-serine + Hydrogen sulfide <=> L-Cysteine + Orthophosphate (R07274, EC 2.5.1.47). Catalysed by cysteine synthase: RBL05_13835.
* L-Histidinol => L-Histidine. L-Histidinol + 2 NAD+ + H2O <=> L-Histidine + 2 NADH + 2 H+ (R01158, EC 1.1.1.23). Catalysed by histidinol dehydrogenase: hisD.

Modules complete in this genome:
* Serine biosynthesis, glycerate-3P => serine (M00020)
* Cysteine biosynthesis, serine => cysteine (M00021)
* Ornithine biosynthesis, glutamate => ornithine (M00028)
* Formaldehyde assimilation, ribulose monophosphate pathway (M00345)
* Citrate cycle, first carbon oxidation, oxaloacetate => 2-oxoglutarate (M00010)
* Glycolysis, core module involving three-carbon compounds (M00002)
* PRPP biosynthesis, ribose-5P => PRPP (M00005)
* Pentose phosphate pathway, non-oxidative phase, fructose-6P => ribose-5P (M00007)
* Lysine biosynthesis, succinyl-DAP pathway, aspartate => lysine (M00016)
* Threonine biosynthesis, aspartate => homoserine => threonine (M00018)
* Leucine biosynthesis, 2-oxoisovalerate => 2-oxoisocaproate (M00432)
* Arginine biosynthesis, ornithine => arginine (M00844)
